GCA_900200035.1 (dienerlab/2026_strain_course): 4-deoxy-L-threo-hex-4-enopyranuronate degradation
Organism: an organism or community that the file does not name
8 reactions and 12 genes.

reaction | equation | compartment | EC | gene rule | PMID
rxn01123_c0: ATP:2-dehydro-3-deoxy-D-gluconate 6-phosphotransferase | ATP + 2-keto-3-deoxygluconate => H+ + ADP + 2-Keto-3-deoxy-6-phosphogluconate | cytosol | 2.7.1.178, 2.7.1.45 | FZTC01000052_1_171 or FZTC01000052_1_206 | -
rxn03884_c0: 2-dehydro-3-deoxy-D-gluconate-6-phosphate D-glyceraldehyde-3-phosphate-lyase | 2-Keto-3-deoxy-6-phosphogluconate <=> Pyruvate + Glyceraldehyde3-phosphate | cytosol | 4.1.2.55, 4.1.2.14 | FZTC01000010_1_100 or FZTC01000020_1_154 | -
rxn00783_c0: 2-dehydro-3-deoxy-D-galactonate-6-phosphate D-glyceraldehyde-3-phosphate-lyase (pyruvate-forming) | 2-Dehydro-3-deoxy-D-galactonate 6-phosphate <=> Pyruvate + Glyceraldehyde3-phosphate | cytosol | 4.1.2.55, 4.1.2.14 | FZTC01000010_1_100 or FZTC01000020_1_154 | -
rxn15044_c0: D-4-Hydroxy-2-oxoglutarate glyoxylate-lyase | (2R)-2-hydroxy-4-oxopentanedioate <=> Pyruvate + Glyoxalate | cytosol | 4.1.1.112 | FZTC01000010_1_100 or FZTC01000014_1_180 or FZTC01000014_1_181 or FZTC01000020_1_154 or FZTC01000045_1_107 or FZTC01000045_1_108 | -
rxn01124_c0: 2-Dehydro-3-deoxy-D-gluconate:NAD+ 5-oxidoreductase | NAD + 2-keto-3-deoxygluconate <=> H+ + NADH + 2,5-Diketo-3-deoxy-D-gluconate | cytosol | 1.1.1.125 | FZTC01000015_1_153 or FZTC01000017_1_323 or FZTC01000023_1_85 | -
rxn03043_c0: 5-Dehydro-4-deoxy-D-glucuronate ketol-isomerase | 5-Dehydro-4-deoxy-D-glucuronate <=> 2,5-Diketo-3-deoxy-D-gluconate | cytosol | 5.3.1.17 | FZTC01000020_1_191 | -
rxn11039_c0: 4-deoxy-L-threo-5-hexulose uronate isomerase | 5-keto-4-deoxyuronate <=> 2,5-diketo-3-deoxygluconate | cytosol | 5.3.1.17 | FZTC01000020_1_191 | -
rxn15220_c0: ATP:2-dehydro-3-deoxy-D-gluconate 6-phosphotransferase | ATP + 2-keto-3-deoxygluconate => H+ + ADP + 2-Dehydro-3-deoxy-D-galactonate 6-phosphate | cytosol | 2.7.1.178, 2.7.1.45 | FZTC01000052_1_171 or FZTC01000052_1_206 | -

Genes: FZTC01000010_1_100, FZTC01000020_1_154, FZTC01000052_1_171, FZTC01000052_1_206, FZTC01000015_1_153, FZTC01000017_1_323, FZTC01000023_1_85, FZTC01000020_1_191, FZTC01000014_1_180, FZTC01000014_1_181, FZTC01000045_1_107, FZTC01000045_1_108